# Cardiolipin Biosynthesis CL(18:0/22:5(4Z,7Z,10Z,13Z,16Z)/18:2(9Z,12Z)/22:5(7Z,10Z,13Z,16Z,19Z)) (SMP0028303, PW029180)

Organism: Homo sapiens
Category: Metabolic

## Summary
Cardiolipin (CL) is an important component of the inner mitochondrial membrane where it constitutes about 20% of the total lipid composition. It is essential for the optimal function of numerous enzymes that are involved in mitochondrial energy metabolism. (Wikipedia) Cardiolipin biosynthesis occurs mainly in the mitochondria, but there also exists an alternative synthesis route for CDP-diacylglycerol that takes place in the endoplasmic reticulum. This second route may supplement this pathway. All membrane-localized enzymes are coloured dark green in the image. First, dihydroxyacetone phosphate (or glycerone phosphate) from glycolysis is used by the cytosolic enzyme glycerol-3-phosphate dehydrogenase [NAD(+)] to synthesize sn-glycerol 3-phosphate. Second, the mitochondrial outer membrane enzyme glycerol-3-phosphate acyltransferase esterifies an acyl-group to the sn-1 position of sn-glycerol 3-phosphate to form 1-acyl-sn-glycerol 3-phosphate (lysophosphatidic acid or LPA). Third, the enzyme 1-acyl-sn-glycerol-3-phosphate acyltransferase converts LPA into phosphatidic acid (PA or 1,2-diacyl-sn-glycerol 3-phosphate) by esterifying an acyl-group to the sn-2 position of the glycerol backbone. PA is then transferred to the inner mitochondrial membrane to continue cardiolipin synthesis. Fourth, magnesium-dependent phosphatidate cytidylyltransferase catalyzes the conversion of PA into CDP-diacylglycerol. Fifth, CDP-diacylglycerol--glycerol-3-phosphate 3-phosphatidyltransferase synthesizes phosphatidylglycerophosphate (PGP). Sixth, phosphatidylglycerophosphatase and protein-tyrosine phosphatase dephosphorylates PGP to form phosphatidylglycerol (PG). Last, cardiolipin synthase catalyzes the synthesis of cardiolipin by transferring a phosphatidyl group from a second CDP-diacylglycerol to PG. It requires a divalent metal cation cofactor.

## Reactions and transport
1. NADH + Dihydroxyacetone phosphate + Hydrogen Ion => NAD + Glycerol 3-phosphate; catalyst: Glycerol-3-phosphate dehydrogenase [NAD(+)], cytoplasmic (GPD1)
2. Stearoyl-CoA + Glycerol 3-phosphate => Coenzyme A + LPA(18:0/0:0); catalyst: Glycerol-3-phosphate acyltransferase 1, mitochondrial (GPAM)
3. Osbondoyl-CoA + LPA(18:0/0:0) => Coenzyme A + PA(18:0/22:5(4Z,7Z,10Z,13Z,16Z)); catalyst: 1-acyl-sn-glycerol-3-phosphate acyltransferase epsilon (AGPAT5)
4. Cytidine triphosphate + PA(18:0/22:5(4Z,7Z,10Z,13Z,16Z)) => CDP-DG(18:0/22:5(4Z,7Z,10Z,13Z,16Z)) + Pyrophosphate; catalyst: Phosphatidate cytidylyltransferase 2 (CDS2); EC 2.7.7.41
5. CDP-DG(18:0/22:5(4Z,7Z,10Z,13Z,16Z)) + Glycerol 3-phosphate => Cytidine monophosphate + PGP(18:0/22:5(4Z,7Z,10Z,13Z,16Z)); catalyst: CDP-diacylglycerol--glycerol-3-phosphate 3-phosphatidyltransferase, mitochondrial (PGS1); EC 2.7.8.5
6. Water + PGP(18:0/22:5(4Z,7Z,10Z,13Z,16Z)) => PG(18:0/22:5(4Z,7Z,10Z,13Z,16Z)) + Phosphate; catalyst: Phosphatidylglycerophosphatase and protein-tyrosine phosphatase 1 (PTPMT1)
7. PG(18:0/22:5(4Z,7Z,10Z,13Z,16Z)) + CDP-DG(18:2(9Z,12Z)/22:5(7Z,10Z,13Z,16Z,19Z)) => Cytidine monophosphate + CL(18:0/22:5(4Z,7Z,10Z,13Z,16Z)/18:2(9Z,12Z)/22:5(7Z,10Z,13Z,16Z,19Z)); catalyst: Cardiolipin synthase (CRLS1)

## Linked pathways
Glycolysis via Dihydroxyacetone phosphate

## Proteins
Phosphatidate cytidylyltransferase 2 (CDS2, O95674); Cardiolipin synthase (CRLS1, Q9UJA2); CDP-diacylglycerol--glycerol-3-phosphate 3-phosphatidyltransferase, mitochondrial (PGS1, Q32NB8); Glycerol-3-phosphate acyltransferase 1, mitochondrial (GPAM, Q9HCL2); Glycerol-3-phosphate dehydrogenase [NAD(+)], cytoplasmic (GPD1, P21695); Phosphatidylglycerophosphatase and protein-tyrosine phosphatase 1 (PTPMT1, Q8WUK0); 1-acyl-sn-glycerol-3-phosphate acyltransferase epsilon (AGPAT5, Q9NUQ2)

## Metabolites
CDP-DG(18:0/22:5(4Z,7Z,10Z,13Z,16Z)); CDP-DG(18:2(9Z,12Z)/22:5(7Z,10Z,13Z,16Z,19Z)); CL(18:0/22:5(4Z,7Z,10Z,13Z,16Z)/18:2(9Z,12Z)/22:5(7Z,10Z,13Z,16Z,19Z)); Coenzyme A; Cytidine monophosphate; Cytidine triphosphate; Dihydroxyacetone phosphate; Glycerol 3-phosphate; Hydrogen Ion; LPA(18:0/0:0); NAD; NADH; Osbondoyl-CoA; PA(18:0/22:5(4Z,7Z,10Z,13Z,16Z)); PG(18:0/22:5(4Z,7Z,10Z,13Z,16Z)); PGP(18:0/22:5(4Z,7Z,10Z,13Z,16Z)); Phosphate; Pyrophosphate; Stearoyl-CoA; Water

## References
PMID 16678169, PMID 21173190, PMID 22409430, PMID 18238778, PMID 16460752, PMID 24549054, PMID 7772607, PMID 14702039, PMID 17974005